Luo2022 - iLJ1162-genome-scale metabolic network Shewanella oneidensis MR-1 (matthew169169/aivc): Reactions with no subsystem (part 2 of 2)
Organism: Shewanella oneidensis MR-1
278 reactions and 275 genes.

137. ATP:nucleoside-phosphate phosphotransferase (rxn05814_c0), EC 2.7.4.4
   ATP + Nucleoside phosphate <-> ADP + NDP  (cytosol)
   Genes: SO_0361
   KEGG R00334

138. Methyltransferase (rxn11944_c0), EC 2.1.1.-
   S-Adenosyl-L-methionine + Tetrahydropteroyltri-L-glutamate -> S-Adenosyl-homocysteine + H+ + 5-Methyltetrahydropteroyltri-L-glutamate  (cytosol)
   Genes: SO_0818

139. alpha amino acid NAD plus oxidoreductase deaminating (rxn05778_c0), EC 1.4.1.1, 1.4.1.10, 1.4.1.12
   H2O + NAD + alpha-Amino acid -> NADH + NH3 + H+ + 2-Oxo acid  (cytosol)
   Genes: SO_2638
   KEGG R00145

140. aminopeptidase (rxn12641_c0), EC 3.4.13.18
   H2O + L-alanylglycine -> Glycine + L-Alanine  (cytosol)
   Genes: SO_1627 or SO_1117 or SO_0959 or SO_1368 or SO_2600 or SO_1059 or SO_1115 or SO_2115 or SO_0876 or SO_2115

141. Protein Synthesis, S. oneidensis (rxn13742_c0)
   19974 H2O + 10002 ATP + 612 L-Glutamate + 934 Glycine + 1083 L-Alanine + 19944 GTP + 505 L-Lysine + 660 L-Aspartate + 524 L-Glutamine + 598 L-Serine + 257 L-Methionine + 125 L-Tryptophan + 330 L-Phenylalanine + 253 L-Tyrosine + 107 L-Cysteine + 777 L-Leucine + 177 L-Histidine + 436 L-Proline + 507 L-Asparagine + 596 L-Valine + 566 L-Threonine + 506 L-Isoleucine -> 19944 Phosphate + 10002 PPi + 10002 AMP + 19944 GDP + 29946 H+ + protein for shewanella MR-1 (aerobic growth)  (cytosol)
   Genes: SO_0228 and SO_2328 and SO_1630 and SO_0231 and SO_0236 and SO_0238 and SO_0243 and SO_0252 and SO_2112 and SO_2302 and SO_2780 and SO_3652 and SO_4120 and SO_4246 and SO_0230 and SO_0235 and SO_0245 and SO_0248 and SO_0255 and SO_1357 and SO_1632 and SO_3130 and SO_1786 and SO_3154 and SO_3834 and SO_2085 and SO_3424 and SO_2218 and SO_3311 and SO_1174 and SO_2310 and SO_0992 and SO_3428 and SO_0294 and SO_2433 and SO_1791 and SO_3532 and SO_0014 and SO_1315 and SO_0015 and SO_2299 and SO_4123 and SO_2086 and SO_2619

142. methionyl aminopeptidase (rxn12636_c0)
   H2O + H+ + met-L-ala-L <-> L-Alanine + L-Methionine  (cytosol)
   Genes: SO_1627 or SO_0959 or SO_1117 or SO_1368 or SO_2600 or SO_1059 or SO_1115 or SO_2115 or SO_0876

143. L-2,4-Diaminobutanoate:pyruvate aminotransferase (rxn01645_c0), EC 2.6.1.46
   Pyruvate + L-2,4-Diaminobutyrate <-> L-Alanine + L-Aspartate4-semialdehyde  (cytosol)
   KEGG R02293

144. RXN0-279 (rxn26029_c0), EC 4.4.1.-
   H2O + 3-Sulfinoalanine <-> L-Alanine + Sulfite  (cytosol)

145. rxn03185 (rxn03185_c0), EC 2.4.99.8
   CMP-N-acetylneuraminate + GD1a <-> CMP + H+ + GT1b  (cytosol)
   Genes: SO_1526
   KEGG R04661; R06000

146. rxn02687 (rxn02687_c0), EC 1.1.1.379, 1.2.1.-
   NAD + (R)-Mandelate <-> NADH + H+ + Benzoylformate  (cytosol)
   Genes: SO_3070
   KEGG R03790

147. 4-methyl-pentanoyl-ACP:malonyl-[acyl-carrier-protein] C-acyltransferase (decarboxylating) (rxn05413_c0), EC 2.3.1.0
   Malonyl-acyl-carrierprotein- + 4-methyl-pentanoyl-ACP -> CO2 + ACP + 6-methyl-3-oxo-heptanoyl-ACP  (cytosol)
   Genes: SO_2774 and (SO_2901 or SO_2778)

148. 6-methyl-3-oxo-heptanoyl-ACP:NADP+ oxidoreductase (rxn05414_c0), EC 1.1.1.0
   NADPH + H+ + 6-methyl-3-oxo-heptanoyl-ACP <-> NADP + 6-methyl-3-hydroxy-heptanoyl-ACP  (cytosol)
   Genes: SO_2776 or SO_1683

149. ATP sedoheptulose 1 phosphotransferase (rxn02703_c0), EC 2.7.1.3
   ATP + Volemulose <-> ADP + H+ + Sedoheptulose 1-phosphate  (cytosol)
   Genes: SO_0215
   KEGG R03819

150. methionyl aminopeptidase (rxn12638_c0)
   H2O + gly-pro-L -> Glycine + L-Proline  (cytosol)
   Genes: SO_1627 or SO_0959 or SO_1117 or SO_1368 or SO_1059 or SO_2600 or SO_1115 or SO_2115 or SO_0876 or SO_2115

151. proline oxidase (rxn13741_c0), EC 1.5.1.2
   L-Proline + Ubiquinone-8 -> H+ + 1-Pyrroline-5-carboxylate + Ubiquinol-8  (cytosol)
   Genes: SO_3774

152. proline dehydrogenase (rxn24693_c0), EC 1.5.99.8
   L-Proline + Menaquinone 7 -> H+ + 1-Pyrroline-5-carboxylate + mql7  (cytosol)

153. succinate dehydrogenase (menaquinol 7:0 proton) (rxn13706_c0), EC 1.3.99.1
   Fumarate + mql7 -> Succinate + Menaquinone 7  (cytosol)
   Genes: (SO_0396 and SO_0397 and SO_0398 and SO_0399) or (SO_1928 and SO_1927 and SO_1929 and unknown gene and (SO_0970 or SO_4620 or 211586.77.peg.3619 or SO_1421) and unknown gene)

154. dihydroorotate dehydrogenase (rxn13690_c0), EC 1.3.99.11
   S-Dihydroorotate + Menaquinone 7 -> Orotate + mql7  (cytosol)
   Genes: SO_2592

155. L-Lactate dehydrogenase (menaquinone-7) (rxn13719_c0), EC 1.1.2.3
   L-Lactate + Menaquinone 7 -> Pyruvate + mql7  (cytosol)
   Genes: SO_1518 and SO_1519 and SO_1520

156. 2-Acetolactate pyruvate-lyase (carboxylating) (rxn02185_c0), EC 2.2.1.6
   TPP + ALCTT <-> Pyruvate + 2-Hydroxyethyl-ThPP  (cytosol)
   Genes: (SO_2278 or SO_4346) and (SO_2279 or SO_3262 or SO_4347)
   KEGG R03050

157. (S)-2-Aceto-2-hydroxybutanoate pyruvate-lyase (carboxylating) (rxn03194_c0), EC 2.2.1.6
   2-Oxobutyrate + 2-Hydroxyethyl-ThPP <-> TPP + 2-Aceto-2-hydroxybutanoate  (cytosol)
   Genes: (SO_4346 or SO_2278) and (SO_2279 or SO_3262 or SO_4347)
   KEGG R04673

158. D-lactate dehydrogenase (rxn13717_c0), EC 1.1.2.4
   D-Lactate + Menaquinone 7 -> Pyruvate + mql7  (cytosol)
   Genes: SO_1521

159. L-aspartate oxidase (rxn13760_c0)
   L-Aspartate + Menaquinone 7 -> Iminoaspartate + mql7  (cytosol)
   Genes: SO_1341

160. FACOAL150(anteiso) (rxn05248_c0), EC 6.2.1.3
   ATP + CoA + fa4 -> PPi + AMP + fa4coa  (cytosol)
   Genes: SO_3664 or 211586.77.peg.4609 or SO_0075 or SO_2581 or SO_1971 or SO_0355

161. 6-methyl-heptanoyl-ACP:malonyl-[acyl-carrier-protein] C-acyltransferase (decarboxylating) (rxn05417_c0), EC 2.3.1.0
   Malonyl-acyl-carrierprotein- + 6-methyl-heptanoyl-ACP -> CO2 + ACP + 8-methyl-3-oxo-nonanoyl-ACP  (cytosol)
   Genes: SO_2774 and (SO_2901 or SO_2778)

162. 8-methyl-3-oxo-nonanoyl-ACP:NADP+ oxidoreductase (rxn05418_c0), EC 1.1.1.0
   NADPH + H+ + 8-methyl-3-oxo-nonanoyl-ACP <-> NADP + 8-methyl-3-hydroxy-nonanoyl-ACP  (cytosol)
   Genes: SO_2776 or SO_1683

163. Biuret amidohydrolase (rxn03848_c0), EC 3.5.1.84
   H2O + H+ + Biuret -> CO2 + NH3 + Urea  (cytosol)
   Genes: SO_2530 or SO_0032 or SO_1062
   KEGG R05562

164. D ribose aldose ketose isomerase (rxn00798_c0), EC 5.3.1.20
   D-Ribose <-> D-Ribulose  (cytosol)
   Genes: SO_3022
   KEGG R01081

165. Gly-Try aminopeptidase (rxn12847_c0), EC 3.4.11.2
   H2O + Gly-Tyr -> Glycine + L-Tyrosine  (cytosol)
   Genes: SO_1627 or SO_1368 or SO_1117 or SO_0959 or SO_1059 or SO_2600 or SO_1115 or SO_2115 or SO_0876 or SO_2115

166. 4-amino-5-hydroxymethyl-2-methylpyrimidine synthetase (rxn09997_c0)
   0.5 O2 + Phosphate + Glycolaldehyde + Toxopyrimidine -> H2O + AIR  (cytosol)
   Genes: SO_2445

167. NCAIR synthetase and NCAIR mutase (rxn05229_c0)
   ATP + H2CO3 + AIR -> ADP + Phosphate + H+ + 5'-Phosphoribosyl-4-carboxy-5-aminoimidazole  (cytosol)
   Genes: SO_3554 and SO_3555

168. Taurodeoxycholate amidohydrolase (rxn03095_c0), EC 3.5.1.24
   H2O + Taurodeoxycholate -> Taurine + Deoxycholate  (cytosol)
   Genes: SO_0600
   KEGG R04487

169. aminopeptidase (rxn12646_c0), EC 3.4.13.18
   H2O + Gly-Gln -> Glycine + L-Glutamine  (cytosol)
   Genes: SO_1627 or SO_1368 or SO_0959 or SO_1117 or SO_2600 or SO_1059 or SO_1115 or SO_2115 or SO_0876 or SO_2115

170. rxn03282 (rxn03282_c0), EC 1.1.1.1
   NAD + 5beta-Cholestane-3alpha,7alpha,26-triol <-> NADH + H+ + 3alpha,7alpha-Dihydroxy-5beta-cholestan-26-al  (cytosol)
   Genes: SO_A0164 or SO_2477 or SO_2136 or SO_1490
   KEGG R04805

171. methionyl aminopeptidase (rxn12644_c0)
   H2O + ala-L-Thr-L -> L-Alanine + L-Threonine  (cytosol)
   Genes: SO_1627 or SO_1117 or SO_0959 or SO_1368 or SO_1059 or SO_2600 or SO_1115 or SO_2115 or SO_0876 or SO_2115

172. L-amino-aicd:NAD+ oxidoreductase (deaminating) (rxn05948_c0), EC 1.4.1.5
   H2O + NAD + L-Amino acid -> NADH + NH3 + H+ + 2-Oxo acid  (cytosol)
   Genes: SO_2638
   KEGG R01258

173. 3-Phospho-D-erythronate hydro-lyase (rxn02936_c0), EC 4.2.1.11
   3-Phospho-D-erythronate <-> H2O + Phosphoenol-4-deoxy-3-tetrulosonate  (cytosol)
   Genes: SO_3440
   KEGG R04206

174. rxn02260 (rxn02260_c0), EC 3.1.2.4, 6.2.1.-
   ATP + CoA + Hydracrylic acid -> ADP + Phosphate + 3-Hydroxypropanoyl-CoA  (cytosol)
   Genes: SO_1681
   KEGG R03157

175. Gly-Cys aminopeptidase (rxn12844_c0), EC 3.4.11.2
   H2O + Gly-Cys -> Glycine + L-Cysteine  (cytosol)
   Genes: SO_1627 or SO_1117 or SO_0959 or SO_1368 or SO_2600 or SO_1059 or SO_1115 or SO_2115 or SO_0876 or SO_2115

176. Ferrocytochrome-c:oxygen oxidoreductase (rxn00058_c0), EC 1.7.2.1, 1.9.3.1
   O2 + 4 H+ + 4 Cytochrome c2+ -> 2 H2O + 4 Cytochrome c3+  (cytosol)
   Genes: SO_4606 or SO_2361 or SO_4607 or SO_2362 or SO_2363 or SO_2364 or SO_4609
   KEGG R00081

177. thiol-containing-reductant:hydroperoxide oxidoreductase (rxn12013_c0), EC 1.11.1.15
   2 RSH + ROOH <-> H2O + Alcohol + R-S-S-R  (cytosol)
   Genes: SO_1381
   KEGG R07180

178. aminopeptidase (rxn12639_c0), EC 3.4.13.18
   H2O + Ala-Gln -> L-Alanine + L-Glutamine  (cytosol)
   Genes: SO_1627 or SO_0959 or SO_1117 or SO_1368 or SO_2600 or SO_1059 or SO_1115 or SO_2115 or SO_0876 or SO_2115

179. aminopeptidase (rxn12643_c0), EC 3.4.13.18
   H2O + Ala-Leu -> L-Alanine + L-Leucine  (cytosol)
   Genes: SO_1627 or SO_0959 or SO_1117 or SO_1368 or SO_1059 or SO_2600 or SO_1115 or SO_2115 or SO_0876 or SO_2115

180. 3',5'-Cyclic-nucleotide 5'-nucleotidohydrolase (rxn02334_c0), EC 3.1.4.17
   H2O + 3',5'-Cyclic nucleotide -> H+ + Nucleoside 5'-phosphate  (cytosol)
   Genes: SO_3901
   KEGG R03259

181. Secondary_alcohol:NAD+ oxidoreductase (rxn05872_c0), EC 1.1.1.1
   NAD + Secondary alcohol <-> NADH + H+ + Ketone  (cytosol)
   Genes: SO_2136 or SO_A0164 or SO_2477 or SO_1490
   KEGG R00624

182. FACOAL170(anteiso) (rxn05251_c0), EC 6.2.1.3
   ATP + CoA + fa12 -> PPi + AMP + fa12coa  (cytosol)
   Genes: 211586.77.peg.4609 or SO_3664 or SO_0075 or SO_2581 or SO_1971 or SO_0355

183. 2-octaprenyl-6-methoxyphenol hydroxylase (rxn12224_c0)
   O2 + 2-Octaprenyl-6-methoxyphenol -> H2O + 2-Octaprenyl-6-methoxy-1,4-benzoquinone  (cytosol)
   Genes: SO_0777

184. Protein biosynthesis (rxn13782_c0)
   -> Protein biosynthesis  (cytosol)
   Genes: SO_3311 and SO_0235 and SO_2780 and SO_1288 and SO_1645 and SO_2301 and SO_0242 and SO_0254 and unknown gene and SO_1791 and SO_0239 and SO_1357 and SO_4246 and SO_1360 and SO_0221 and SO_3939 and SO_0007 and SO_2085 and SO_0234 and SO_3927 and SO_2433 and SO_0222 and SO_0240 and unknown gene and SO_0231 and SO_0252 and SO_2619 and SO_0223 and SO_1629 and unknown gene and SO_0250 and SO_4123 and SO_0257 and SO_3930 and SO_3928 and SO_4247 and unknown gene and SO_0294 and SO_3424 and SO_0232 and unknown gene and SO_0253 and SO_0227 and SO_0233 and SO_3532 and SO_4120 and SO_2310 and SO_2086 and SO_2218 and SO_0255 and SO_0236 and SO_0247 and SO_0246 and SO_1174 and SO_3652 and SO_0245 and SO_0238 and SO_2299 and SO_0992 and SO_0015 and SO_0237 and SO_0014 and SO_3651 and SO_3537 and SO_0031 and SO_3940 and SO_2302 and SO_3130 and SO_1315 and SO_3428 and SO_0244 and SO_0249 and SO_0248 and SO_0243 and SO_0226 and SO_1207 and SO_0241

185. ATP:anthranilate N-adenylyltransferase (rxn00721_c0), EC 2.7.7.55
   ATP + Anthranilate -> PPi + H+ + N-Adenylylanthranilate  (cytosol)
   Genes: SO_1626
   KEGG R00979

186. 12-methyl-tridecanoyl-ACP:malonyl-[acyl-carrier-protein] C-acyltransferase (decarboxylating) (rxn05429_c0), EC 2.3.1.0
   Malonyl-acyl-carrierprotein- + 12-methyl-tridecanoyl-ACP -> CO2 + ACP + 14-methyl-3-oxo-pentadecanoyl-ACP  (cytosol)
   Genes: SO_2774 and (SO_2901 or SO_2778)

187. 14-methyl-3-oxo-pentadecanoyl-ACP:NADP+ oxidoreductase (rxn05430_c0), EC 1.1.1.0
   NADPH + H+ + 14-methyl-3-oxo-pentadecanoyl-ACP <-> NADP + 14-methyl-3-hydroxy-pentadecanoyl-ACP  (cytosol)
   Genes: SO_2776 or SO_1683

188. [Acetyl-CoA carboxylase] phosphate phosphohydrolase (rxn06356_c0), EC 3.1.3.44
   H2O + [Acetyl-CoA carboxylase] phosphate -> Phosphate + [Acetyl-CoA carboxylase]  (cytosol)
   Genes: SO_3480
   KEGG R03273

189. methionyl aminopeptidase (rxn12640_c0)
   H2O + ala-L-glu-L -> L-Glutamate + L-Alanine  (cytosol)
   Genes: SO_1627 or SO_1368 or SO_1117 or SO_0959 or SO_1059 or SO_2600 or SO_1115 or SO_2115 or SO_0876 or SO_2115

190. 10-Formyltetrahydrofolate:L-glutamate ligase (ADP-forming) (rxn01210_c0), EC 6.3.2.12, 6.3.2.17
   ATP + L-Glutamate + 10-Formyltetrahydrofolate -> ADP + Phosphate + H+ + 10-Formyl-THF-L-glutamate  (cytosol)
   Genes: SO_3067
   KEGG R01654

191. 4-Hydroxy-L-glutamate:2-oxoglutarate aminotransferase (rxn02339_c0), EC 2.6.1.23
   2-Oxoglutarate + 4-Hydroxy-L-glutamate <-> L-Glutamate + 4-Hydroxy-2-oxoglutarate  (cytosol)
   Genes: SO_2483 or SO_2406 or SO_2282 or SO_2350
   KEGG R03266

192. gamma glutamyltranspeptidase family protein (rxn02792_c0), EC 2.3.2.2
   L-Glutamate + H+ + L-3-Cyanoalanine -> H2O + CO2 + gamma-Glutamyl-3-aminopropiononitrile  (cytosol)
   Genes: SO_0741 or SO_1952
   MetaNetX MNXR105362

193. ATP:L-glutamate 1-phosphotransferase (rxn00181_c0), EC 2.7.2.13
   ATP + L-Glutamate <-> ADP + L-Glutamyl 1-phosphate  (cytosol)
   Genes: SO_0932
   KEGG R00241

194. (S)-4-Amino-5-oxopentanoate:NADP+ 5-oxidoreductase (rxn02990_c0), EC 1.2.1.41
   NADPH + H+ + L-Glutamyl 1-phosphate -> NADP + Phosphate + L-Glutamate1-semialdehyde  (cytosol)
   Genes: SO_1122

195. CMP-8-amino-3,8-dideoxy-D-manno-oct-2-ulosonic acid synthase (rxn13680_c0)
   NAD + L-Glutamate + CMP-KDO <-> NADH + 2-Oxoglutarate + H+ + CMP-8-amino-3,8-dideoxy-D-manno-oct-2-ulosonic acid  (cytosol)

196. Thymine,2-oxoglutarate:oxygen oxidoreductase (7-hydroxylating) (rxn01026_c0), EC 1.14.11.6
   O2 + 2-Oxoglutarate + Thymine -> CO2 + Succinate + 5-Hydroxymethyluracil  (cytosol)
   KEGG R01412

197. 5-hydroxymethyluracil,2-oxoglutarate:oxygen oxidoreductase (rxn14323_c0), EC 1.14.11.6
   O2 + 2-Oxoglutarate + 5-Hydroxymethyluracil -> H2O + CO2 + Succinate + 5-Formyluracil  (cytosol)
   KEGG R08610

198. 5-formyluracil,2-oxoglutarate:oxygen oxidoreductase (rxn13969_c0), EC 1.14.11.6
   O2 + 2-Oxoglutarate + 5-Formyluracil -> CO2 + Succinate + H+ + Uracil 5-carboxylate  (cytosol)
   KEGG R08611

199. uracil-5-carboxylate carboxy-lyase (uracil-forming) (rxn00716_c0), EC 4.1.1.66
   H+ + Uracil 5-carboxylate -> CO2 + Uracil  (cytosol)
   KEGG R00973

200. 8-amino 3,8-dideoxy-D-manno-octulosonic acid transferase (rxn13725_c0)
   Phosphate + Lipid A disaccharide + CMP-8-amino-3,8-dideoxy-D-manno-oct-2-ulosonic acid -> H2O + CMP + H+ + Kdo8N-lipid IV(A)  (cytosol)
   Genes: SO_4676

201. UDPglucosamine 4-epimerase (rxn02737_c0), EC 5.1.3.16
   UDP-glucosamine <-> UDP-galactosamine  (cytosol)
   Genes: SO_3173 or SO_1664 or SO_3189
   KEGG R03881

202. aminopeptidase (rxn12633_c0), EC 3.4.13.18
   H2O + ala-L-asp-L -> L-Alanine + L-Aspartate  (cytosol)
   Genes: SO_1627 or SO_1368 or SO_1117 or SO_0959 or SO_2600 or SO_1059 or SO_1115 or SO_2115 or SO_0876 or SO_2115

203. 2-Acetolactate methylmutase (rxn02187_c0), EC 5.4.99.3
   ALCTT -> 2-Oxo-3-hydroxyisovalerate  (cytosol)
   Genes: SO_4349
   KEGG R03052

204. ATP:erythritol 4-phosphotransferase (rxn01754_c0), EC 2.7.1.27
   ATP + Phycite <-> ADP + H+ + D-Erythritol 4-phosphate  (cytosol)
   Genes: SO_4230
   KEGG R02430

205. 3-Oxooctodecanoyl-ACP:malonyl-[acyl-carrier-protein] C-acyltransferase (decarboxylating) (rxn05460_c0), EC 2.3.1.0
   hexadecanoyl-acp + Malonyl-acyl-carrierprotein- -> CO2 + ACP + 3-Oxooctodecanoyl-ACP  (cytosol)
   Genes: (SO_2778 or SO_2901) and SO_2774

206. 3-Hydroxyoctodecanoyl-ACP:NADP+ oxidoreductase (rxn05461_c0), EC 1.1.1.0
   NADPH + H+ + 3-Oxooctodecanoyl-ACP <-> NADP + 3-Hydroxyoctodecanoyl-ACP  (cytosol)
   Genes: SO_1683 or SO_2776

207. rxn04132 (rxn04132_c0)
   H2O + 5-Hydroxyisourate -> CO2 + (R)-Allantoin  (cytosol)
   Genes: unknown gene
   KEGG R06063

208. ATP:viomycin O-phosphotransferase (rxn02576_c0), EC 2.7.1.103
   ATP + Viomycin <-> ADP + O-Phosphoviomycin  (cytosol)
   Genes: SO_2203
   KEGG R03607

209. Se-Adenosylselenohomocysteine hydrolase (rxn03378_c0), EC 3.3.1.1
   H2O + Se-Adenosylselenohomocysteine -> Adenosine + Selenohomocysteine  (cytosol)
   Genes: SO_0762 or SO_4590
   KEGG R04936

210. rxn46602_c0
   H2O + AMP 2'-phosphate <-> Phosphate + Adenosine  (cytosol)

211. NAD+:peptide-diphthamide N-(ADP-D-ribosyl)transferase (rxn06577_c0), EC 2.4.2.36
   NAD + Diphthamide <-> H+ + Nicotinamide + EF-2 N-(ADP-D-ribosyl)diphthamide  (cytosol)
   Genes: SO_1218
   KEGG R04074

212. DNA-6-O-methylguanine:protein-L-cysteine S-methyltransferase (rxn06647_c0), EC 2.1.1.63
   Protein L-cysteine + DNA containing 6-O-methylguanine -> Protein S-methyl-L-cysteine + DNA containing guanine  (cytosol)
   Genes: SO_0582 or SO_3126 or SO_2532
   KEGG R04314

213. methanol hydrogen peroxide oxidoreductase (rxn00427_c0), EC 1.11.1.7
   H2O2 + Methanol -> 2 H2O + Formaldehyde  (cytosol)
   Genes: SO_0725 or SO_1070 or SO_4405 or 211586.77.peg.1666 or SO_4405 or SO_0725
   Rhea 30694; KEGG R00602; MetaNetX MNXR103159

214. formaldehyde:NAD+ oxidoreductase (mycothiol-formylating) (rxn03618_c0), EC 1.2.1.-, 1.2.1.66
   NAD + Formaldehyde + Mycothiol <-> NADH + H+ + S-Formylmycothiol  (cytosol)
   Genes: SO_3070
   KEGG R05307

215. ATP:protein-L-histidine N(pi)-phosphotransferase (rxn06197_c0), EC 2.7.13.1
   ATP + Protein histidine -> ADP + H+ + Protein N-pros-phosphohistidine  (cytosol)
   Genes: SO_2915
   KEGG R02625

216. Dimethylallyl-diphosphate:aspulvinone-E dimethylallyltransferase (rxn02693_c0), EC 2.5.1.35
   2 DMAPP + Aspulvinone E <-> 2 PPi + 2 H+ + Aspulvinone H  (cytosol)
   Genes: SO_0468
   KEGG R03799

217. rxn06750 (rxn06750_c0), EC 2.4.99.8
   CMP-N-acetylneuraminate + GM2 <-> CMP + H+ + GD2  (cytosol)
   Genes: SO_1526
   KEGG R04632; R06009

218. rxn11599 (rxn11599_c0), EC 3.5.2.6
   Benzylpenicilloic acid <-> H2O + Penicillin G  (cytosol)
   Genes: SO_0914 or SO_0837 or SO_2388
   KEGG R04318

219. alpha amino acid NADP plus oxidoreductase deaminating (rxn05779_c0), EC 1.4.1.1, 1.4.1.10, 1.4.1.12
   H2O + NADP + alpha-Amino acid -> NADPH + NH3 + H+ + 2-Oxo acid  (cytosol)
   Genes: SO_2638
   KEGG R00146

220. L phenylalanine tetrahydrobiopterin oxygen oxidoreductase4 hydroxylating (rxn04989_c0), EC 1.14.16.1
   O2 + L-Phenylalanine + Tetrahydrobiopterin -> L-Tyrosine + 4a-Hydroxytetrahydrobiopterin  (cytosol)
   Genes: SO_1666
   KEGG R07211

221. 4a-hydroxytetrahydrobiopterin hydro-lyase (rxn03236_c0), EC 4.2.1.96
   4a-Hydroxytetrahydrobiopterin <-> H2O + Dihydrobiopterin  (cytosol)
   Genes: SO_1667
   KEGG R04734

222. [Protein]-L-serine epimerase (rxn06870_c0), EC 5.1.1.16
   Protein serine <-> [Protein]-D-serine  (cytosol)
   Genes: SO_0207
   KEGG R05175

223. aminopeptidase (rxn12642_c0), EC 3.4.13.18
   H2O + Ala-His -> L-Alanine + L-Histidine  (cytosol)
   Genes: SO_1627 or SO_1368 or SO_0959 or SO_1117 or SO_2600 or SO_1059 or SO_1115 or SO_2115 or SO_0876

224. CMP N acetylneuraminate alpha N acetylneuraminyl 2 3 beta D galactoside alpha 2 8 N acetylneuraminyltransferase (rxn06728_c0), EC 2.4.99.8
   CMP-N-acetylneuraminate + alpha-N-Acetylneuraminyl-2,3-beta-D-galactosyl-R <-> CMP + H+ + alpha-N-Acetylneuraminyl-2,8-alpha-N-acetylneuraminyl-2,3-beta-D- galactosyl-R  (cytosol)
   Genes: SO_1526
   KEGG R04564

225. aminopeptidase (rxn12635_c0), EC 3.4.13.18
   H2O + Gly-Met -> Glycine + L-Methionine  (cytosol)
   Genes: SO_1627 or SO_1368 or SO_0959 or SO_1117 or SO_2600 or SO_1059 or SO_1115 or SO_2115 or SO_0876 or SO_2115

226. S-Methyl-3-phospho-1-thio-D-glycerate phosphohydrolase (rxn03002_c0), EC 3.1.3.14
   H2O + S-Methyl-3-phospho-1-thio-D-glycerate -> Phosphate + S-Methyl-1-thio-D-glycerate  (cytosol)
   Genes: SO_0293
   KEGG R04317

227. Lysolecithin 2,3-acylmutase (rxn02391_c0), EC 5.4.1.1
   3-Lysolecithin <-> 2-Lysolecithin  (cytosol)
   Genes: SO_1199
   KEGG R03334

228. rxn07056 (rxn07056_c0), EC 3.5.1.1, 3.5.1.12, 3.5.1.19
   H2O + Amide -> NH3 + Carboxylic acid  (cytosol)
   Genes: SO_0888
   KEGG R06134

229. UDPgalactose D galactosyl 1 4 beta D glucosyl R beta 1 3 galactosyltransferase (rxn06690_c0), EC 2.4.1.179
   UDP-galactose + D-Galactosyl-1,4-beta-D-glucosyl-R <-> UDP + D-Galactosyl-1,3-beta-D-galactosyl-1,4-beta-D-glucosyl-R  (cytosol)
   Genes: SO_1642
   KEGG R04431

230. Glycodeoxycholate amidohydrolase (rxn03094_c0), EC 3.5.1.24
   H2O + Glycodeoxycholate -> Glycine + Deoxycholate  (cytosol)
   Genes: SO_0600
   KEGG R04486

231. Peptidoglycan subunit synthesis (rxn10199_c0)
   Undecaprenyl-diphospho-N-acetylmuramoyl--N-acetylglucosamine-L-ala-D-glu-meso-2-6-diaminopimeloyl-D-ala-D-ala + Peptidoglycan polymer (n-1 subunits) <-> Bactoprenyl diphosphate + Peptidoglycan polymer (n subunits)  (cytosol)
   Genes: SO_0633 or SO_2801 or SO_0067

232. CDP-glycerol:poly(glycerophosphate) glycerophosphotransferase (rxn10192_c0), EC 2.7.8.12
   45 CDPglycerol + N-Acetyl-beta-D-mannosaminyl-1,4-N-acetyl-D- glucosaminyldiphosphoundecaprenol <-> 45 CMP + 45 H+ + Prenol-45n teichoic acid  (cytosol)
   Genes: unknown gene and SO_4680

233. acyl-CoA dehydrogenase (dodecanoyl-CoA) (rxn10013_c0)
   NADH + H+ + (2E)-Dodecenoyl-CoA -> NAD + Lauroyl-CoA  (cytosol)
   Genes: SO_2536
   Rhea 45411; MetaNetX MNXR95313

234. rxn04133 (rxn04133_c0)
   H2O + 5-Hydroxyisourate -> CO2 + Allantoin  (cytosol)
   Genes: unknown gene
   KEGG R06064

235. 8-methyl-nonanoyl-ACP:malonyl-[acyl-carrier-protein] C-acyltransferase (decarboxylating) (rxn05421_c0), EC 2.3.1.0
   Malonyl-acyl-carrierprotein- + 8-methyl-nonanoyl-ACP -> CO2 + ACP + 10-methyl-3-oxo-undecanoyl-ACP  (cytosol)
   Genes: SO_2774 and (SO_2778 or SO_2901)

236. 10-methyl-3-oxo-undecanoyl-ACP:NADP+ oxidoreductase (rxn05422_c0), EC 1.1.1.0
   NADPH + H+ + 10-methyl-3-oxo-undecanoyl-ACP <-> NADP + 10-methyl-3-hydroxy-undecanoyl-ACP  (cytosol)
   Genes: SO_2776 or SO_1683

237. protein dithiol NADP plus oxidoreductase (rxn06526_c0), EC 1.8.1.8
   NADP + Protein dithiol <-> NADPH + H+ + Protein disulfide  (cytosol)
   Genes: SO_0696
   KEGG R03914

238. Cystathionine L-homocysteine-lyase (deaminating) (rxn00950_c0), EC 4.4.1.8
   H2O + Cystathionine -> NH3 + Pyruvate + Homocysteine  (cytosol)
   Genes: SO_2191
   KEGG R01285

239. L-homocysteine hydrogen-sulfide-lyase (rxn14246_c0), EC 4.4.1.2
   Homocysteine -> H+ + H2S + 2-Aminobut-2-enoate  (cytosol)
   Genes: SO_1812
   KEGG R08633

240. 2-Aminobut-2-enoate aminohydrolase (spontaneous) (rxn14167_c0), EC 4.4.1.1, 4.4.1.11, 4.4.1.2
   H2O + 2-Aminobut-2-enoate -> NH3 + 2-Oxobutyrate  (cytosol)
   Genes: SO_1812
   KEGG R08637

241. O3-Acetyl-L-serine acetate-lyase (adding 3,4-dihydroxypyridin-1-yl) (rxn02862_c0), EC 2.5.1.52
   O-Acetyl-L-serine + 3,4-Dihydroxypyridine -> Acetate + 2 H+ + 3-(3,4-Dihydroxypyridin-1-yl)-L-alanine  (cytosol)
   Genes: SO_3261
   KEGG R04091

242. rxn06759 (rxn06759_c0), EC 2.4.99.8
   CMP-N-acetylneuraminate + GM1 <-> CMP + H+ + GD1b  (cytosol)
   Genes: SO_1526
   KEGG R04649; R06005

243. S-Alkyl-L-cysteine S-oxide alkyl-sulfenate-lyase (rxn06517_c0), EC 4.4.1.4
   S-Alkyl-L-cysteine S-oxide <-> Dehydroalanine + Alkyl sulfenate  (cytosol)
   Genes: SO_2191
   KEGG R03901

244. methionyl aminopeptidase (rxn12645_c0)
   H2O + gly-asn-L -> Glycine + L-Asparagine  (cytosol)
   Genes: SO_1627 or SO_1368 or SO_1117 or SO_0959 or SO_2600 or SO_1059 or SO_1115 or SO_2115 or SO_0876 or SO_2115

245. 3-Hydroxy-2-methylpropanoyl-CoA hydrolase (rxn02406_c0), EC 3.1.2.4
   H2O + 3-Hydroxyisobutyryl-CoA -> CoA + H+ + 3-Hydroxyisobutyrate  (cytosol)
   Genes: SO_1681
   KEGG R03352

246. palmitoyl-1-acylglycerol-3-phosphate O-acyltransferase (rxn10211_c0), EC 2.3.1.51
   Palmitoyl-CoA + 1-hexadecanoyl-sn-glycerol 3-phosphate -> CoA + 1,2-dihexadecanoyl-sn-glycerol 3-phosphate  (cytosol)
   Genes: SO_0347 or SO_0194 or SO_0567

247. 10-methyl-undecanoyl-ACP:malonyl-[acyl-carrier-protein] C-acyltransferase (decarboxylating) (rxn05425_c0), EC 2.3.1.0
   Malonyl-acyl-carrierprotein- + 10-methyl-undecanoyl-ACP -> CO2 + ACP + 12-methyl-3-oxo-tridecanoyl-ACP  (cytosol)
   Genes: SO_2774 and (SO_2901 or SO_2778)

248. 12-methyl-3-oxo-tridecanoyl-ACP:NADP+ oxidoreductase (rxn05426_c0), EC 1.1.1.0
   NADPH + H+ + 12-methyl-3-oxo-tridecanoyl-ACP <-> NADP + 12-methyl-3-hydroxy-tridecanoyl-ACP  (cytosol)
   Genes: SO_1683 or SO_2776

249. 4-(phosphonooxy)threonine:NAD oxidoreductase (rxn11663_c0), EC 1.1.1.262
   NAD + 4-(Phosphonooxy)-threonine -> NADH + CO2 + 3-Amino-2-oxopropyl phosphate  (cytosol)
   Genes: SO_3638
   KEGG R05837

250. DNA replication, Shewanella Oneidensis (rxn13694_c0)
   100 H2O + 100 ATP + 27 dATP + 23 dGTP + 23 dCTP + 27 TTP -> 100 ADP + 100 Phosphate + 100 PPi + 200 H+ + DNA, Shewanella oneidensis MR-1  (cytosol)
   Genes: SO_1172 and SO_0011 and (SO_2245 or SO_1644) and SO_4028 and SO_2612 and SO_2705 and SO_0009 and SO_3014 and SO_3015 and SO_2013 and SO_2411 and (SO_2877 or SO_0008) and SO_3897 and SO_3899 and SO_2898 and SO_1286 and SO_2896 and SO_0467 and SO_4122 and SO_3082

251. RNA replication, Shewanella oneidensis (rxn13743_c0)
   100 H2O + 127 ATP + 23 GTP + 23 CTP + 27 UTP -> 100 ADP + 100 Phosphate + 100 PPi + 200 H+ + RNA, Shewanella oneidensis MR-1  (cytosol)
   Genes: SO_1359 and SO_1348 and SO_1284 and SO_1296 and SO_0225 and SO_0006 and SO_1203 and SO_3073 and SO_0224 and SO_0256

252. 1,4-alpha-D-Glucan:1,4-alpha-D-glucan 4-alpha-D-glycosyltransferase (rxn06881_c0), EC 2.4.1.25
   5 Maltose -> 5 D-Glucose + Amylose  (cytosol)
   Genes: SO_1493

253. rxn11139 (rxn11139_c0)
   Phosphate + Maltose <-> D-Glucose + Glucose-1-phosphate  (cytosol)

254. Acyl-CoA:2-acylglycerol O-acyltransferase (rxn05989_c0), EC 2.3.1.22
   2-Glyceride + Acyl-CoA -> CoA + 1,2-Diacyl-sn-glycerol  (cytosol)
   KEGG R01368

255. Peptidoglyan subunit crosslinking reaction (rxn13737_c0)
   PeptidoglycansubunitofEscherichiacoli <-> D-Alanine + Peptidoglycan subunit crosslinked  (cytosol)

256. Acyl-CoA:isopenicillin N N-acyltransferase (rxn03325_c0), EC 2.3.1.164
   H2O + Phenylacetyl-CoA + Isopenicillin N -> CoA + H+ + L-2-Aminoadipate + Penicillin G  (cytosol)
   KEGG R04868

257. rxn12188 (rxn12188_c0), EC 3.1.3.-, 3.1.3.68
   H2O + D-fructose-1-phosphate -> Phosphate + D-Fructose  (cytosol)
   Genes: SO_0431
   KEGG R08548

258. aryl-ester hydrolase (rxn00924_c0), EC 3.1.1.2
   H2O + PACT -> Acetate + H+ + Phenol  (cytosol)
   Genes: SO_2928
   KEGG R01241; R07342

259. Acetyl-CoA:chloramphenicol O3-acetyltransferase (rxn02199_c0), EC 2.3.1.28
   Acetyl-CoA + Chloramphenicol <-> CoA + Chloramphenicol 3-acetate  (cytosol)
   Genes: SO_4299
   KEGG R03065

260. cyclic bis(3->5')diguanylate 3-guanylylhydrolase (rxn14146_c0), EC 3.1.4.52
   H2O + cdiGMP <-> H+ + 5'-Phosphoguanylyl(3'->5')guanosine  (cytosol)
   Genes: SO_0437 or SO_3821
   KEGG R08991

261. hydroxylamine:acceptor oxidoreductase (rxn04959_c0), EC 1.7.99.8, 3.-.-.-
   H2O + H+ + Hydrazine -> NH3 + Hydroxylamine  (cytosol)
   Genes: SO_1213
   KEGG R07173

262. EX_cpd17003_p0
   Cr(OH)3 (cpd17003_p0) <-> Cr(OH)3 (cpd17003_e0)  (extracellular space)

263. Acyl-CoA hydrolase (rxn05824_c0), EC 3.1.2.18, 3.1.2.19, 3.1.2.20
   H2O + Acyl-CoA -> CoA + Carboxylic acid + H+  (cytosol)
   Genes: SO_1912
   KEGG R00383

264. RXN0-6984 (rxn18045_c0), EC 3.4.13.18
   H2O + (2S)-2-[(ammonioacetyl)amino]pentanedioate -> L-Glutamate + Glycine  (cytosol)

265. RXN0-6980 (rxn18044_c0), EC 3.4.13.18
   H2O + (2S,3S)-2-{[(2S)-2-azaniumylpropanoyl]amino}-3-hydroxybutanoate -> L-Alanine + L-Threonine  (cytosol)

266. RXN0-6982 (rxn18041_c0), EC 3.4.13.18
   H2O + (2S)-4-amino-2-[(azaniumylacetyl)amino]-4-oxobutanoate -> Glycine + L-Asparagine  (cytosol)

267. RXN0-6985 (rxn18039_c0), EC 3.4.13.18
   H2O + (2S)-2-{[(2S)-2-azaniumyl-4-(methylsulfanyl)butanoyl]amino}propanoate -> L-Alanine + L-Methionine  (cytosol)

268. D-Glycerate-2-phosphate phosphohydrolase (rxn01282_c0), EC 3.1.3.20
   H2O + 2-Phospho-D-glycerate -> Phosphate + Glycerate  (cytosol)
   KEGG R01748

269. rxn43168_c0
   H2O + Uridine 2'-phosphate <-> Phosphate + Uridine  (cytosol)

270. Phospholipase PG (S. oneidensis) (rxn13739_c0)
   100 H2O + 100 Phosphatidylglycerol -> 6.5 Palmitate + ocdca + 6 fa1 + 6.5 fa11 + 16.5 fa3 + 7.5 fa6 + 19 hexadecenoate + 12.5 octadecenoate + 100 acyl-glycerophosphoglycerol + 3.5 Iso-C13:0 + 1.5 heptadecanoate (n-C17:0) + 12.5 heptadecenoate (n-C17:1) + 6 pentadecenoate (n-C15:1) + pentadecanoate (n-C15:0)  (cytosol)
   Genes: SO_4525 or SO_2836 or SO_0355 or SO_1971 or SO_2581 or SO_3664 or 211586.77.peg.4609 or SO_0075

271. Phospholipase PE (S. oneidensis) (rxn13738_c0)
   100 H2O + 100 Phosphatidylethanolamine <-> 6.5 Palmitate + ocdca + 6 fa1 + 6.5 fa11 + 16.5 fa3 + 7.5 fa6 + 19 hexadecenoate + 12.5 octadecenoate + 100 acyl-glycerophosphoethanolamine + 3.5 Iso-C13:0 + 1.5 heptadecanoate (n-C17:0) + 12.5 heptadecenoate (n-C17:1) + 6 pentadecenoate (n-C15:1) + pentadecanoate (n-C15:0)  (cytosol)
   Genes: SO_4525 or SO_2836

272. penicillin acylase (rxn10063_c0), EC 3.5.1.11
   H2O + H+ + Penam <-> Formate + 6-Aminopenicillanate  (cytosol)

273. dihydroorotate dehydrogenase (rxn13691_c0), EC 1.3.99.11
   S-Dihydroorotate + methylmenaquinone 7 -> Orotate + methymenaquinol 7  (cytosol)
   Genes: SO_2592

274. succinate dehydrogenase (methylmenaquinol 7: 0proton) (rxn13707_c0), EC 1.3.99.1
   Fumarate + methymenaquinol 7 -> Succinate + methylmenaquinone 7  (cytosol)
   Genes: (SO_0396 and SO_0397 and SO_0398 and SO_0399) or (SO_1928 and SO_1927 and SO_1929 and unknown gene and (SO_0970 or SO_4620 or 211586.77.peg.3619 or SO_1421) and unknown gene)

275. NADH dehydrogenase (methylmenaquinone7 & no proton) (rxn13728_c0), EC 1.6.99.3
   NADH + H+ + methylmenaquinone 7 -> NAD + methymenaquinol 7  (cytosol)
   Genes: SO_3517

276. L-Lactate dehydrogenase (menaquinone-7) (rxn13720_c0), EC 1.1.2.3
   L-Lactate + methylmenaquinone 7 -> Pyruvate + methymenaquinol 7  (cytosol)
   Genes: SO_1518 and SO_1519 and SO_1520

277. peptide-methionine:thioredoxin-disulfide S-oxidoreductase (rxn07438_c0), EC 1.8.4.12
   H2O + trdox + Peptide-L-methionine <-> trdrd + Peptide-L-methionine (R)-S-oxide  (cytosol)
   Genes: SO_2588
   KEGG R07607

278. hydrogen peroxide reductase (thioredoxin) (rxn09296_c0), EC 1.11.1.16
   H2O2 + trdrd -> 2 H2O + trdox  (cytosol)
   Genes: SO_0452 or SO_0406 or SO_0269
   MetaNetX MNXR104815